Thiamine metabolism in Gynuella sunshinyii YC6258
Subsystem of KBase model GCF_000940805.1, a genome-scale metabolic model of Gynuella sunshinyii YC6258. It holds 5 reactions and 4 genes.
The model file names no subsystems; reactions are grouped by the subsystem or pathway that their identifiers have in BiGG, VMH, KEGG or MetaCyc, so a group may be only a fragment of its pathway.

reaction | equation | compartment | EC | gene rule | PMID
rxn07295_c0: glycine oxidase | Glycine -> 3 H+ + Iminoglycine | cytosol | 1.4.3.19 | YC6258_RS26010 | -
rxn03909_c0: 1-Deoxy-D-xylulose-5-phosphate pyruvate-lyase (carboxylating) | Pyruvate + H+ + Glyceraldehyde3-phosphate -> CO2 + 1-deoxy-D-xylulose5-phosphate | cytosol | 2.2.1.7 | YC6258_RS21495 | -
rxn03108_c0: ATP:4-amino-2-methyl-5-phosphomethylpyrimidine phosphotransferase | ATP + H+ + 4-Amino-5-phosphomethyl-2-methylpyrimidine -> ADP + 4-Amino-2-methyl-5-diphosphomethylpyrimidine | cytosol | 2.7.4.7 | - | -
rxn02305_c0: 2-methyl-4-amino-5-hydroxymethylpyrimidine-diphosphate:4-methyl-5-(2-phosphoethyl)-thiazole 2-methyl-4-aminopyridine-5-methenyltransferase | 4-Methyl-5--2-phosphoethyl-thiazole + 4-Amino-2-methyl-5-diphosphomethylpyrimidine <-> PPi + Thiamine phosphate | cytosol | 2.5.1.3 | YC6258_RS26025 | -
rxn00438_c0: ATP:thiamin-phosphate phosphotransferase | ATP + H+ + Thiamine phosphate <-> ADP + TPP | cytosol | 2.7.4.16 | YC6258_RS21430 | -